One subsystem of Lactobacillus delbrueckii subsp. indicus DSM 15996 (Tjmoutinho/Lactobacillus), a genome-scale metabolic model of Lactobacillus delbrueckii subsp. indicus DSM 15996: 4 reactions and 3 genes.
The model file names no subsystems; reactions are grouped by the subsystem or pathway that their identifiers have in BiGG, VMH, KEGG or MetaCyc, so a group may be only a fragment of its pathway.

reaction | equation | compartment | EC | gene rule | PMID
glycine synthase | NAD + Glycine + Tetrahydrofolate <=> NADH + CO2 + NH3 + 5-10-Methylenetetrahydrofolate | cytosol | 1.4.4.2, 1.8.1.4, 2.1.2.10 | 1423824_._3_._peg_._1116 | -
2-Phosphoglycolate phosphohydrolase | H2O + 2-Phosphoglycolate => Phosphate + Glycolate | cytosol | 3.1.3.18 | 1423824_._3_._peg_._1471 | -
Glycolate:NADP+ oxidoreductase | NADP + Glycolate <=> NADPH + Glyoxalate + H+ | cytosol | 1.1.1.26, 1.1.1.79 | 1423824_._3_._peg_._614 and 1423824_._3_._peg_._614 | -
Glycolate:NAD+ oxidoreductase | NAD + Glycolate <=> NADH + Glyoxalate + H+ | cytosol | 1.1.1.26, 1.1.1.29, 1.1.99.14 | (1423824_._3_._peg_._614 and 1423824_._3_._peg_._614) or 1423824_._3_._peg_._614 | -

Genes: 1423824_._3_._peg_._614, 1423824_._3_._peg_._1116, 1423824_._3_._peg_._1471

Subsystem: Glyoxylate and dicarboxylate metabolism